Metabolic pathways - Tenacibaculum pacificus (part 1 of 5)
KEGG pathway tpac01100
Organism: Tenacibaculum pacificus (Prokaryotes > Bacteria > Bacteroidota > Tenacibaculum)
Genes are placed on KEGG's reference pathway by orthology. The organism may not use every step.
Class: Pathway map

Valine/isoleucine biosynthesis, pyruvate => valine / 2-oxobutanoate => isoleucine (module M00019, complete in this genome)
Step 1: Pyruvate <=> (S)-2-Acetolactate. (S)-2-Acetolactate + CO2 <=> 2 Pyruvate (R00226, EC 2.2.1.6). Catalysed by acetolactate synthase I/II/III large subunit: ilvB (PG913_07150); acetolactate synthase I/III small subunit: ilvN (PG913_07145).
Step 2: (S)-2-Acetolactate <=> 3-Hydroxy-3-methyl-2-oxobutanoic acid (R05071, EC 1.1.1.86). Catalysed by ketol-acid reductoisomerase: ilvC (PG913_07140).
Step 3: 3-Hydroxy-3-methyl-2-oxobutanoic acid => (R)-2,3-Dihydroxy-3-methylbutanoate. (R)-2,3-Dihydroxy-3-methylbutanoate + NADP+ <=> 3-Hydroxy-3-methyl-2-oxobutanoic acid + NADPH + H+ (R04440, EC 1.1.1.86). Catalysed by ketol-acid reductoisomerase: ilvC.
- Alternative to steps 2-3: (S)-2-Acetolactate => (R)-2,3-Dihydroxy-3-methylbutanoate. (R)-2,3-Dihydroxy-3-methylbutanoate + NADP+ <=> (S)-2-Acetolactate + NADPH + H+ (R04439, EC 1.1.1.86). Catalysed by ketol-acid reductoisomerase: ilvC.
Step 4: (R)-2,3-Dihydroxy-3-methylbutanoate <=> 3-Methyl-2-oxobutanoic acid. (R)-2,3-Dihydroxy-3-methylbutanoate <=> 3-Methyl-2-oxobutanoic acid + H2O (R04441, EC 4.2.1.9). Catalysed by dihydroxy-acid dehydratase: ilvD (PG913_07155).
Step 5: 3-Methyl-2-oxobutanoic acid <=> L-Valine. L-Valine + 2-Oxoglutarate <=> 3-Methyl-2-oxobutanoic acid + L-Glutamate (R01214, EC 2.6.1.42). Catalysed by branched-chain amino acid aminotransferase: PG913_03140, PG913_10665.
Step 6: New starting compound: 2-Oxobutanoate <=> (S)-2-Aceto-2-hydroxybutanoate. Pyruvate + 2-Oxobutanoate <=> (S)-2-Aceto-2-hydroxybutanoate + CO2 (R08648, EC 2.2.1.6). Catalysed by acetolactate synthase I/II/III large subunit: ilvB; acetolactate synthase I/III small subunit: ilvN.
Step 7: (S)-2-Aceto-2-hydroxybutanoate <=> (R)-3-Hydroxy-3-methyl-2-oxopentanoate (R05069, EC 1.1.1.86). Catalysed by ketol-acid reductoisomerase: ilvC.
Step 8: (R)-3-Hydroxy-3-methyl-2-oxopentanoate => (R)-2,3-Dihydroxy-3-methylpentanoate. (R)-2,3-Dihydroxy-3-methylpentanoate + NADP+ <=> (R)-3-Hydroxy-3-methyl-2-oxopentanoate + NADPH + H+ (R05068, EC 1.1.1.86). Catalysed by ketol-acid reductoisomerase: ilvC.
Step 9: (R)-2,3-Dihydroxy-3-methylpentanoate <=> (S)-3-Methyl-2-oxopentanoic acid. (R)-2,3-Dihydroxy-3-methylpentanoate <=> (S)-3-Methyl-2-oxopentanoic acid + H2O (R05070, EC 4.2.1.9). Catalysed by dihydroxy-acid dehydratase: ilvD.
Step 10: (S)-3-Methyl-2-oxopentanoic acid <=> L-Isoleucine. L-Isoleucine + 2-Oxoglutarate <=> (S)-3-Methyl-2-oxopentanoic acid + L-Glutamate (R02199, EC 2.6.1.42). Catalysed by branched-chain amino acid aminotransferase: PG913_03140, PG913_10665.

Cobalamin biosynthesis, cobyrinate a,c-diamide => cobalamin (module M00122, complete in this genome)
Step 1: Cob(II)yrinate a,c diamide <=> Adenosyl cobyrinate a,c diamide. 2 ATP + 2 Cob(II)yrinate a,c diamide + [Reduced NADPH---hemoprotein reductase] <=> 2 Triphosphate + 2 Adenosyl cobyrinate a,c diamide + [Oxidized NADPH---hemoprotein reductase] (R12184, EC 2.5.1.17). Catalysed by cob(I)alamin adenosyltransferase: PG913_05100.
Step 2: Adenosyl cobyrinate a,c diamide <=> Adenosyl cobyrinate hexaamide. Adenosyl cobyrinate a,c diamide + 4 L-Glutamine + 4 ATP + 4 H2O <=> Adenosyl cobyrinate hexaamide + 4 L-Glutamate + 4 Orthophosphate + 4 ADP (R05225, EC 6.3.5.10). Catalysed by adenosylcobyric acid synthase: PG913_05185.
Step 3: Adenosyl cobyrinate hexaamide <=> Adenosyl cobinamide. ATP + Adenosyl cobyrinate hexaamide + (R)-1-Aminopropan-2-ol <=> ADP + Orthophosphate + Adenosyl cobinamide (R07302, EC 6.3.1.10). Catalysed by adenosylcobinamide-phosphate synthase: cbiB (PG913_05180).
Step 4: Adenosyl cobinamide <=> Adenosyl cobinamide phosphate. Adenosyl cobinamide + ATP <=> Adenosyl cobinamide phosphate + ADP (R05221, EC 2.7.1.156). Catalysed by adenosylcobinamide kinase / adenosylcobinamide-phosphate guanylyltransferase: PG913_07480. Alternatively: Adenosyl cobinamide + GTP <=> Adenosyl cobinamide phosphate + GDP (R06558, EC 2.7.1.156). Catalysed by adenosylcobinamide kinase / adenosylcobinamide-phosphate guanylyltransferase: PG913_07480.
- Alternative to steps 3-4: Adenosyl cobyrinate hexaamide <=> Adenosyl cobinamide phosphate. Adenosyl cobyrinate hexaamide + D-1-Aminopropan-2-ol O-phosphate + ATP <=> Adenosyl cobinamide phosphate + ADP + Orthophosphate (R06529, EC 6.3.1.10). Catalysed by adenosylcobinamide-phosphate synthase: cbiB.
Step 5: Adenosyl cobinamide phosphate <=> Adenosine-GDP-cobinamide. Adenosyl cobinamide phosphate + GTP <=> Adenosine-GDP-cobinamide + Diphosphate (R05222, EC 2.7.7.62). Catalysed by adenosylcobinamide kinase / adenosylcobinamide-phosphate guanylyltransferase: PG913_07480.
Step 6: New starting compound: Dimethylbenzimidazole <=> N1-(5-Phospho-alpha-D-ribosyl)-5,6-dimethylbenzimidazole. Nicotinate D-ribonucleotide + Dimethylbenzimidazole <=> Nicotinate + N1-(5-Phospho-alpha-D-ribosyl)-5,6-dimethylbenzimidazole + H+ (R04148, EC 2.4.2.21). Catalysed by nicotinate-nucleotide--dimethylbenzimidazole phosphoribosyltransferase: cobT (PG913_07485).
Step 7: N1-(5-Phospho-alpha-D-ribosyl)-5,6-dimethylbenzimidazole <=> alpha-Ribazole. N1-(5-Phospho-alpha-D-ribosyl)-5,6-dimethylbenzimidazole + H2O <=> alpha-Ribazole + Orthophosphate (R04594, EC 3.1.3.73). Catalysed by alpha-ribazole phosphatase: cobC (PG913_07500).
Step 8: Adenosine-GDP-cobinamide + alpha-Ribazole <=> Cobamide coenzyme. Cobamide coenzyme + GMP <=> Adenosine-GDP-cobinamide + alpha-Ribazole (R05223, EC 2.7.8.26). Catalysed by adenosylcobinamide-GDP ribazoletransferase: PG913_07495.

Lysine biosynthesis, DAP aminotransferase pathway, aspartate => lysine (module M00527, complete in this genome)
Step 1: L-Aspartate <=> 4-Phospho-L-aspartate. ATP + L-Aspartate <=> ADP + 4-Phospho-L-aspartate (R00480, EC 2.7.2.4). Catalysed by aspartate kinase: PG913_12235; bifunctional aspartokinase / homoserine dehydrogenase 1: thrA (PG913_07270).
Step 2: 4-Phospho-L-aspartate <=> L-Aspartate 4-semialdehyde. L-Aspartate 4-semialdehyde + Orthophosphate + NADP+ <=> 4-Phospho-L-aspartate + NADPH + H+ (R02291, EC 1.2.1.11). Catalysed by aspartate-semialdehyde dehydrogenase: PG913_00550.
Step 3: L-Aspartate 4-semialdehyde <=> (2S,4S)-4-Hydroxy-2,3,4,5-tetrahydrodipicolinate. L-Aspartate 4-semialdehyde + Pyruvate <=> (2S,4S)-4-Hydroxy-2,3,4,5-tetrahydrodipicolinate + H2O (R10147, EC 4.3.3.7). Catalysed by 4-hydroxy-tetrahydrodipicolinate synthase: dapA (PG913_07405).
Step 4: (2S,4S)-4-Hydroxy-2,3,4,5-tetrahydrodipicolinate <=> 2,3,4,5-Tetrahydrodipicolinate. 2,3,4,5-Tetrahydrodipicolinate + NAD+ + H2O <=> (2S,4S)-4-Hydroxy-2,3,4,5-tetrahydrodipicolinate + NADH + H+ (R04198, EC 1.17.1.8). Catalysed by 4-hydroxy-tetrahydrodipicolinate reductase: dapB (PG913_03240). Alternatively: 2,3,4,5-Tetrahydrodipicolinate + NADP+ + H2O <=> (2S,4S)-4-Hydroxy-2,3,4,5-tetrahydrodipicolinate + NADPH + H+ (R04199, EC 1.17.1.8). Catalysed by 4-hydroxy-tetrahydrodipicolinate reductase: dapB.
Step 5: 2,3,4,5-Tetrahydrodipicolinate <=> LL-2,6-Diaminoheptanedioate. LL-2,6-Diaminoheptanedioate + 2-Oxoglutarate <=> 2,3,4,5-Tetrahydrodipicolinate + L-Glutamate + H2O (R07613, EC 2.6.1.83). Catalysed by LL-diaminopimelate aminotransferase: PG913_02415.
Step 6: LL-2,6-Diaminoheptanedioate <=> meso-2,6-Diaminoheptanedioate (R02735, EC 5.1.1.7). Catalysed by diaminopimelate epimerase: dapF (PG913_04830).
Step 7: meso-2,6-Diaminoheptanedioate <=> L-Lysine. meso-2,6-Diaminoheptanedioate <=> L-Lysine + CO2 (R00451, EC 4.1.1.20). Catalysed by diaminopimelate decarboxylase: lysA (PG913_07080).

Deoxyribonucleotide biosynthesis, ADP/GDP/CDP/UDP => dATP/dGTP/dCTP/dUTP (module M00053, complete in this genome)
Step 1: ADP <=> dADP. dADP + Thioredoxin disulfide + H2O <=> Thioredoxin + ADP (R02017, EC 1.17.4.1). Catalysed by ribonucleoside-diphosphate reductase alpha chain: PG913_12675; ribonucleoside-diphosphate reductase beta chain: PG913_12680.
Step 2: dADP <=> dATP. ATP + dADP <=> ADP + dATP (R01137, EC 2.7.4.6). Catalysed by nucleoside-diphosphate kinase: PG913_09750.
Step 3: New starting compound: GDP <=> dGDP. dGDP + Thioredoxin disulfide + H2O <=> GDP + Thioredoxin (R02019, EC 1.17.4.1). Catalysed by ribonucleoside-diphosphate reductase alpha chain: PG913_12675; ribonucleoside-diphosphate reductase beta chain: PG913_12680.
Step 4: dGDP <=> dGTP. ATP + dGDP <=> ADP + dGTP (R01857, EC 2.7.4.6). Catalysed by nucleoside-diphosphate kinase: PG913_09750.
Step 5: New starting compound: CDP <=> dCDP. dCDP + Thioredoxin disulfide + H2O <=> Thioredoxin + CDP (R02024, EC 1.17.4.1). Catalysed by ribonucleoside-diphosphate reductase alpha chain: PG913_12675; ribonucleoside-diphosphate reductase beta chain: PG913_12680.
Step 6: dCDP <=> dCTP. ATP + dCDP <=> ADP + dCTP (R02326, EC 2.7.4.6). Catalysed by nucleoside-diphosphate kinase: PG913_09750.
Step 7: New starting compound: UDP <=> dUDP. dUDP + Thioredoxin disulfide + H2O <=> Thioredoxin + UDP (R02018, EC 1.17.4.1). Catalysed by ribonucleoside-diphosphate reductase alpha chain: PG913_12675; ribonucleoside-diphosphate reductase beta chain: PG913_12680.
Step 8: dUDP <=> dUTP. ATP + dUDP <=> ADP + dUTP (R02331, EC 2.7.4.6). Catalysed by nucleoside-diphosphate kinase: PG913_09750.

Gluconeogenesis, oxaloacetate => fructose-6P (module M00003, complete in this genome)
Step 1: Oxaloacetate <=> Phosphoenolpyruvate. ATP + Oxaloacetate <=> ADP + Phosphoenolpyruvate + CO2 (R00341, EC 4.1.1.49). Catalysed by phosphoenolpyruvate carboxykinase (ATP): pckA (PG913_10600).
Step 2: Phosphoenolpyruvate <=> 2-Phospho-D-glycerate. 2-Phospho-D-glycerate <=> Phosphoenolpyruvate + H2O (R00658, EC 4.2.1.11). Catalysed by enolase 1/2/3: eno (PG913_09090).
Step 3: 2-Phospho-D-glycerate <=> 3-Phospho-D-glycerate (R01518, EC 5.4.2.12). Catalysed by 2,3-bisphosphoglycerate-independent phosphoglycerate mutase: gpmI (PG913_01830).
Step 4: 3-Phospho-D-glycerate <=> 3-Phospho-D-glyceroyl phosphate. ATP + 3-Phospho-D-glycerate <=> ADP + 3-Phospho-D-glyceroyl phosphate (R01512, EC 2.7.2.3). Catalysed by phosphoglycerate kinase: PG913_00730.
Step 5: 3-Phospho-D-glyceroyl phosphate <=> D-Glyceraldehyde 3-phosphate. D-Glyceraldehyde 3-phosphate + Orthophosphate + NAD+ <=> 3-Phospho-D-glyceroyl phosphate + NADH + H+ (R01061, EC 1.2.1.12). Catalysed by glyceraldehyde 3-phosphate dehydrogenase (phosphorylating): gap (PG913_04460), PG913_04840.
Step 6: D-Glyceraldehyde 3-phosphate <=> Glycerone phosphate (R01015, EC 5.3.1.1). Catalysed by triosephosphate isomerase (TIM): tpiA (PG913_09910).
Step 7: Glycerone phosphate + D-Glyceraldehyde 3-phosphate <=> D-Fructose 1,6-bisphosphate. D-Fructose 1,6-bisphosphate <=> Glycerone phosphate + D-Glyceraldehyde 3-phosphate (R01068, EC 4.1.2.13). Catalysed by fructose-bisphosphate aldolase, class II: fbaA (PG913_02335).
Step 8: D-Fructose 1,6-bisphosphate <=> D-Fructose 6-phosphate. D-Fructose 1,6-bisphosphate + H2O <=> D-Fructose 6-phosphate + Orthophosphate (R00762, EC 3.1.3.11). Catalysed by fructose-1,6-bisphosphatase I: fbp (PG913_12245).

Citrate cycle, first carbon oxidation, oxaloacetate => 2-oxoglutarate (module M00010, complete in this genome)
Step 1: Oxaloacetate + Acetyl-CoA <=> Citrate. Citrate + CoA <=> Acetyl-CoA + H2O + Oxaloacetate (R00351, EC 2.3.3.1). Catalysed by citrate synthase: PG913_09085.
Step 2: Citrate <=> Isocitrate. Citrate <=> cis-Aconitate + H2O (R01325, EC 4.2.1.3). Catalysed by aconitate hydratase 2 / 2-methylisocitrate dehydratase: PG913_05480. Then: Isocitrate <=> cis-Aconitate + H2O (R01900, EC 4.2.1.3). Catalysed by aconitate hydratase 2 / 2-methylisocitrate dehydratase: PG913_05480. Alternatively: Citrate <=> Isocitrate (R01324, EC 4.2.1.3). Catalysed by aconitate hydratase 2 / 2-methylisocitrate dehydratase: PG913_05480.
Step 3: Isocitrate <=> 2-Oxoglutarate. Isocitrate + NADP+ <=> Oxalosuccinate + NADPH + H+ (R01899, EC 1.1.1.42). Catalysed by isocitrate dehydrogenase: PG913_07900. Then: Oxalosuccinate <=> 2-Oxoglutarate + CO2 (R00268, EC 1.1.1.42). Catalysed by isocitrate dehydrogenase: PG913_07900. Alternatively: Isocitrate + NADP+ <=> 2-Oxoglutarate + CO2 + NADPH + H+ (R00267, EC 1.1.1.42). Catalysed by isocitrate dehydrogenase: PG913_07900.

Tryptophan biosynthesis, chorismate => tryptophan (module M00023, complete in this genome)
Step 1: Chorismate <=> Anthranilate. Chorismate + Ammonia <=> Anthranilate + Pyruvate + H2O (R00985, EC 4.1.3.27). Catalysed by anthranilate synthase component I: PG913_10045; anthranilate synthase component II: PG913_10040. Alternatively: Chorismate + L-Glutamine <=> Anthranilate + Pyruvate + L-Glutamate (R00986, EC 4.1.3.27). Catalysed by anthranilate synthase component I: PG913_10045; anthranilate synthase component II: PG913_10040.
Step 2: Anthranilate <=> N-(5-Phospho-D-ribosyl)anthranilate. N-(5-Phospho-D-ribosyl)anthranilate + Diphosphate <=> Anthranilate + 5-Phospho-alpha-D-ribose 1-diphosphate (R01073, EC 2.4.2.18). Catalysed by anthranilate phosphoribosyltransferase: trpD (PG913_10035).
Step 3: N-(5-Phospho-D-ribosyl)anthranilate <=> 1-(2-Carboxyphenylamino)-1-deoxy-D-ribulose 5-phosphate (R03509, EC 5.3.1.24). Catalysed by phosphoribosylanthranilate isomerase: PG913_10025.
Step 4: 1-(2-Carboxyphenylamino)-1-deoxy-D-ribulose 5-phosphate <=> Indoleglycerol phosphate. 1-(2-Carboxyphenylamino)-1-deoxy-D-ribulose 5-phosphate <=> Indoleglycerol phosphate + CO2 + H2O (R03508, EC 4.1.1.48). Catalysed by indole-3-glycerol phosphate synthase: trpC (PG913_10030).
Step 5: Indoleglycerol phosphate <=> L-Tryptophan. L-Serine + Indoleglycerol phosphate <=> L-Tryptophan + D-Glyceraldehyde 3-phosphate + H2O (R02722, EC 4.2.1.20). Catalysed by tryptophan synthase alpha chain: trpA (PG913_10015); tryptophan synthase beta chain: trpB (PG913_10020).

Threonine biosynthesis, aspartate => homoserine => threonine (module M00018, complete in this genome)
Step 1: L-Aspartate <=> 4-Phospho-L-aspartate. Reaction R00480 (PG913_12235, thrA), as in step 1 of module M00527.
Step 2: 4-Phospho-L-aspartate <=> L-Aspartate 4-semialdehyde. Reaction R02291 (PG913_00550), as in step 2 of module M00527.
Step 3: L-Aspartate 4-semialdehyde <=> L-Homoserine. L-Homoserine + NAD+ <=> L-Aspartate 4-semialdehyde + NADH + H+ (R01773, EC 1.1.1.3). Catalysed by bifunctional aspartokinase / homoserine dehydrogenase 1: thrA. Alternatively: L-Homoserine + NADP+ <=> L-Aspartate 4-semialdehyde + NADPH + H+ (R01775, EC 1.1.1.3). Catalysed by bifunctional aspartokinase / homoserine dehydrogenase 1: thrA.
Step 4: L-Homoserine <=> O-Phospho-L-homoserine. ATP + L-Homoserine <=> ADP + O-Phospho-L-homoserine (R01771, EC 2.7.1.39). Catalysed by homoserine kinase: PG913_06925.
Step 5: O-Phospho-L-homoserine <=> L-Threonine. O-Phospho-L-homoserine + H2O <=> L-Threonine + Orthophosphate (R01466, EC 4.2.3.1). Catalysed by threonine synthase: thrC (PG913_06930).

Lycopene biosynthesis, geranylgeranyl-PP => lycopene (module M00097, complete in this genome)
Step 1: Geranylgeranyl diphosphate <=> Prephytoene diphosphate. 2 Geranylgeranyl diphosphate <=> Diphosphate + Prephytoene diphosphate (R02065, EC 2.5.1.32). Catalysed by 15-cis-phytoene synthase: PG913_01865.
Step 2: Prephytoene diphosphate <=> 15-cis-Phytoene. Prephytoene diphosphate <=> Diphosphate + 15-cis-Phytoene (R04218, EC 2.5.1.32). Catalysed by 15-cis-phytoene synthase: PG913_01865.
Step 3: 15-cis-Phytoene <=> 15,9'-dicis-Phytofluene. Reaction R09653. No gene is listed for this step.
Step 4: 15,9'-dicis-Phytofluene <=> 9,15,9'-tricis-zeta-Carotene. Reaction R09654. No gene is listed for this step.
Step 5: 9,15,9'-tricis-zeta-Carotene <=> 9,9'-dicis-zeta-Carotene. Reaction R09655. No gene is listed for this step.
Step 6: 9,9'-dicis-zeta-Carotene <=> 7,9,9'-tricis-Neurosporene. Reaction R09656. No gene is listed for this step.
Step 7: 7,9,9'-tricis-Neurosporene <=> 7,9,7',9'-tetracis-Lycopene. Reaction R09658. No gene is listed for this step.
Step 8: 7,9,7',9'-tetracis-Lycopene <=> Lycopene. Reaction R07512. No gene is listed for this step.
Step 9: From the product of step 2: 15-cis-Phytoene <=> all-trans-Phytofluene. 15-cis-Phytoene + Acceptor <=> all-trans-Phytofluene + Reduced acceptor (R09692, EC 1.3.99.28, 1.3.99.29, 1.3.99.31). Catalysed by phytoene desaturase: crtI (PG913_01860).
Step 10: all-trans-Phytofluene <=> all-trans-zeta-Carotene. all-trans-Phytofluene + Acceptor <=> all-trans-zeta-Carotene + Reduced acceptor (R04787, EC 1.3.99.28, 1.3.99.29, 1.3.99.31). Catalysed by phytoene desaturase: crtI.
Step 11: all-trans-zeta-Carotene <=> all-trans-Neurosporene. all-trans-zeta-Carotene + Reduced acceptor + Oxygen <=> all-trans-Neurosporene + 2 H2O + Acceptor (R04798, EC 1.3.99.26, 1.3.99.28, 1.3.99.31). Catalysed by phytoene desaturase: crtI.
Step 12: all-trans-Neurosporene <=> Lycopene. all-trans-Neurosporene + Reduced acceptor + Oxygen <=> Lycopene + Acceptor + 2 H2O (R04800, EC 1.3.99.26, 1.3.99.31). Catalysed by phytoene desaturase: crtI.

Guanine ribonucleotide biosynthesis, IMP => GDP,GTP (module M00050, complete in this genome)
Step 1: IMP <=> Xanthosine 5'-phosphate. IMP + NAD+ + H2O <=> Xanthosine 5'-phosphate + NADH + H+ (R01130, EC 1.1.1.205). Catalysed by IMP dehydrogenase: guaB (PG913_06290).
Step 2: Xanthosine 5'-phosphate <=> GMP. ATP + Xanthosine 5'-phosphate + Ammonia <=> AMP + Diphosphate + GMP (R01230, EC 6.3.5.2). Catalysed by GMP synthase (glutamine-hydrolysing): guaA (PG913_02660). Alternatively: ATP + Xanthosine 5'-phosphate + L-Glutamine + H2O <=> AMP + Diphosphate + GMP + L-Glutamate (R01231, EC 6.3.5.2). Catalysed by GMP synthase (glutamine-hydrolysing): guaA.
Step 3: GMP <=> GDP. ATP + GMP <=> ADP + GDP (R00332, EC 2.7.4.8). Catalysed by guanylate kinase: gmk (PG913_01365).
Step 4: GDP <=> GTP. ATP + GDP <=> ADP + GTP (R00330, EC 2.7.4.6). Catalysed by nucleoside-diphosphate kinase: PG913_09750.

Pyrimidine ribonucleotide biosynthesis, UMP => UDP/UTP,CDP/CTP (module M00052, complete in this genome)
Step 1: UMP <=> UDP. ATP + UMP <=> ADP + UDP (R00158, EC 2.7.4.22). Catalysed by uridylate kinase: pyrH (PG913_01785).
Step 2: UDP <=> UTP. ATP + UDP <=> ADP + UTP (R00156, EC 2.7.4.6). Catalysed by nucleoside-diphosphate kinase: PG913_09750.
Step 3: UTP <=> CTP. ATP + UTP + Ammonia <=> ADP + Orthophosphate + CTP (R00571, EC 6.3.4.2). Catalysed by CTP synthase: PG913_07655. Alternatively: ATP + UTP + L-Glutamine + H2O <=> ADP + Orthophosphate + CTP + L-Glutamate (R00573, EC 6.3.4.2). Catalysed by CTP synthase: PG913_07655.
Step 4: CTP <=> CDP. ATP + CDP <=> ADP + CTP (R00570, EC 2.7.4.6). Catalysed by nucleoside-diphosphate kinase: PG913_09750.

Pentose phosphate pathway, non-oxidative phase, fructose-6P => ribose-5P (module M00007, complete in this genome)
Step 1: D-Fructose 6-phosphate + D-Glyceraldehyde 3-phosphate <=> D-Erythrose 4-phosphate + D-Xylulose 5-phosphate (R01067, EC 2.2.1.1). Catalysed by transketolase: PG913_05540, PG913_07040.
Step 2: D-Erythrose 4-phosphate + D-Fructose 6-phosphate <=> Sedoheptulose 7-phosphate + D-Glyceraldehyde 3-phosphate. Sedoheptulose 7-phosphate + D-Glyceraldehyde 3-phosphate <=> D-Erythrose 4-phosphate + D-Fructose 6-phosphate (R08575, EC 2.2.1.2). Catalysed by transaldolase: fsa (PG913_04075).
Step 3: Sedoheptulose 7-phosphate + D-Glyceraldehyde 3-phosphate <=> D-Ribose 5-phosphate + D-Xylulose 5-phosphate (R01641, EC 2.2.1.1). Catalysed by transketolase: PG913_05540, PG913_07040.
Step 4: D-Xylulose 5-phosphate <=> D-Ribulose 5-phosphate. D-Ribulose 5-phosphate <=> D-Xylulose 5-phosphate (R01529, EC 5.1.3.1). Catalysed by ribulose-phosphate 3-epimerase: rpe (PG913_11115).
Step 5: D-Ribulose 5-phosphate <=> D-Ribose 5-phosphate. D-Ribose 5-phosphate <=> D-Ribulose 5-phosphate (R01056, EC 5.3.1.6). Catalysed by ribose 5-phosphate isomerase B: rpiB (PG913_12815).

Coenzyme A biosynthesis, pantothenate => CoA (module M00120, complete in this genome)
Step 1: Pantothenate <=> D-4'-Phosphopantothenate. ATP + Pantothenate <=> ADP + D-4'-Phosphopantothenate (R03018, EC 2.7.1.33). Catalysed by type III pantothenate kinase: PG913_10415.
Step 2: D-4'-Phosphopantothenate <=> (R)-4'-Phosphopantothenoyl-L-cysteine. CTP + D-4'-Phosphopantothenate + L-Cysteine <=> CMP + Diphosphate + (R)-4'-Phosphopantothenoyl-L-cysteine (R04231, EC 6.3.2.5). Catalysed by phosphopantothenoylcysteine decarboxylase / phosphopantothenate---cysteine ligase: coaBC (PG913_07385).
Step 3: (R)-4'-Phosphopantothenoyl-L-cysteine <=> Pantetheine 4'-phosphate. (R)-4'-Phosphopantothenoyl-L-cysteine <=> Pantetheine 4'-phosphate + CO2 (R03269, EC 4.1.1.36). Catalysed by phosphopantothenoylcysteine decarboxylase / phosphopantothenate---cysteine ligase: coaBC.
Step 4: Pantetheine 4'-phosphate <=> Dephospho-CoA. ATP + Pantetheine 4'-phosphate <=> Diphosphate + Dephospho-CoA (R03035, EC 2.7.7.3). Catalysed by pantetheine-phosphate adenylyltransferase: coaD (PG913_06745).
Step 5: Dephospho-CoA <=> CoA. ATP + Dephospho-CoA <=> ADP + CoA (R00130, EC 2.7.1.24). Catalysed by dephospho-CoA kinase: coaE (PG913_04210).

Galactonate degradation, De Ley-Doudoroff pathway, galactonate => glycerate-3P (module M00552, complete in this genome)
Step 1: D-Galactonate <=> 2-Dehydro-3-deoxy-D-galactonate. D-Galactonate <=> 2-Dehydro-3-deoxy-D-galactonate + H2O (R03033, EC 4.2.1.6). Catalysed by galactonate dehydratase: dgoD (PG913_01535).
Step 2: 2-Dehydro-3-deoxy-D-galactonate <=> 2-Dehydro-3-deoxy-6-phospho-D-galactonate. ATP + 2-Dehydro-3-deoxy-D-galactonate <=> ADP + 2-Dehydro-3-deoxy-6-phospho-D-galactonate (R03387, EC 2.7.1.58). Catalysed by 2-dehydro-3-deoxygalactonokinase: PG913_01525.
Step 3: 2-Dehydro-3-deoxy-6-phospho-D-galactonate <=> D-Glyceraldehyde 3-phosphate. 2-Dehydro-3-deoxy-6-phospho-D-galactonate <=> Pyruvate + D-Glyceraldehyde 3-phosphate (R01064, EC 4.1.2.21). Catalysed by 2-dehydro-3-deoxyphosphogalactonate aldolase: PG913_01530.
Step 4: D-Glyceraldehyde 3-phosphate <=> 3-Phospho-D-glyceroyl phosphate. Reaction R01061 (gap, PG913_04840), as in step 5 of module M00003.
Step 5: 3-Phospho-D-glyceroyl phosphate <=> 3-Phospho-D-glycerate. Reaction R01512 (PG913_00730), as in step 4 of module M00003.

Adenine ribonucleotide biosynthesis, IMP => ADP,ATP (module M00049, complete in this genome)
Step 1: IMP <=> N6-(1,2-Dicarboxyethyl)-AMP. GTP + IMP + L-Aspartate <=> GDP + Orthophosphate + N6-(1,2-Dicarboxyethyl)-AMP (R01135, EC 6.3.4.4). Catalysed by adenylosuccinate synthase: PG913_07115.
Step 2: N6-(1,2-Dicarboxyethyl)-AMP <=> AMP. N6-(1,2-Dicarboxyethyl)-AMP <=> Fumarate + AMP (R01083, EC 4.3.2.2). Catalysed by adenylosuccinate lyase: purB (PG913_05920).
Step 3: AMP <=> ADP. ATP + AMP <=> 2 ADP (R00127, EC 2.7.4.3). Catalysed by adenylate kinase: PG913_10785.
Step 4: ADP <=> ATP. ATP + NDP <=> ADP + Nucleoside triphosphate (R00331, EC 2.7.4.6). Catalysed by nucleoside-diphosphate kinase: PG913_09750.

CMP-KDO biosynthesis, ribulose-5P => CMP-KDO (module M00063, complete in this genome)
Step 1: D-Ribulose 5-phosphate <=> D-Arabinose 5-phosphate. D-Arabinose 5-phosphate <=> D-Ribulose 5-phosphate (R01530, EC 5.3.1.13). Catalysed by arabinose-5-phosphate isomerase: PG913_05020.
Step 2: D-Arabinose 5-phosphate <=> 3-Deoxy-D-manno-octulosonate 8-phosphate. 3-Deoxy-D-manno-octulosonate 8-phosphate + Orthophosphate <=> Phosphoenolpyruvate + D-Arabinose 5-phosphate + H2O (R03254, EC 2.5.1.55). Catalysed by 2-dehydro-3-deoxyphosphooctonate aldolase (KDO 8-P synthase): kdsA (PG913_09360).
Step 3: 3-Deoxy-D-manno-octulosonate 8-phosphate <=> 3-Deoxy-D-manno-octulosonate. 3-Deoxy-D-manno-octulosonate 8-phosphate + H2O <=> 3-Deoxy-D-manno-octulosonate + Orthophosphate (R03350, EC 3.1.3.45). Catalysed by 3-deoxy-D-manno-octulosonate 8-phosphate phosphatase (KDO 8-P phosphatase): PG913_09710.
Step 4: 3-Deoxy-D-manno-octulosonate <=> CMP-3-deoxy-D-manno-octulosonate. CTP + 3-Deoxy-D-manno-octulosonate <=> Diphosphate + CMP-3-deoxy-D-manno-octulosonate (R03351, EC 2.7.7.38). Catalysed by 3-deoxy-manno-octulosonate cytidylyltransferase (CMP-KDO synthetase): kdsB (PG913_04365).

C1-unit interconversion, prokaryotes (module M00140, complete in this genome)
Step 1: Tetrahydrofolate <=> 5,10-Methylenetetrahydrofolate. 5,10-Methylenetetrahydrofolate + Glycine + H2O <=> Tetrahydrofolate + L-Serine (R00945, EC 2.1.2.1). Catalysed by glycine hydroxymethyltransferase: PG913_05580.
Step 2: 5,10-Methylenetetrahydrofolate <=> 5,10-Methenyltetrahydrofolate. 5,10-Methylenetetrahydrofolate + NADP+ <=> 5,10-Methenyltetrahydrofolate + NADPH (R01220, EC 1.5.1.5). Catalysed by methylenetetrahydrofolate dehydrogenase (NADP+) / methenyltetrahydrofolate cyclohydrolase: folD (PG913_05295).
Step 3: 5,10-Methenyltetrahydrofolate <=> 10-Formyltetrahydrofolate. 5,10-Methenyltetrahydrofolate + H2O <=> 10-Formyltetrahydrofolate + H+ (R01655, EC 3.5.4.9). Catalysed by methylenetetrahydrofolate dehydrogenase (NADP+) / methenyltetrahydrofolate cyclohydrolase: folD.
Step 4: 10-Formyltetrahydrofolate <=> Tetrahydrofolate. Tetrahydrofolate + Formate + ATP <=> ADP + Orthophosphate + 10-Formyltetrahydrofolate (R00943, EC 6.3.4.3). Catalysed by formate--tetrahydrofolate ligase: PG913_10775.

Histidine degradation, histidine => N-formiminoglutamate => glutamate (module M00045, complete in this genome)
Step 1: L-Histidine <=> Urocanate. L-Histidine <=> Urocanate + Ammonia (R01168, EC 4.3.1.3). Catalysed by histidine ammonia-lyase: hutH (PG913_09970).
Step 2: Urocanate <=> 4-Imidazolone-5-propanoate. 4-Imidazolone-5-propanoate <=> Urocanate + H2O (R02914, EC 4.2.1.49). Catalysed by urocanate hydratase: PG913_09965.
Step 3: 4-Imidazolone-5-propanoate <=> N-Formimino-L-glutamate. 4-Imidazolone-5-propanoate + H2O <=> N-Formimino-L-glutamate (R02288, EC 3.5.2.7). Catalysed by imidazolonepropionase: hutI (PG913_07280).
Step 4: N-Formimino-L-glutamate <=> N-Formyl-L-glutamate. Reaction R02286. No gene is listed for this step.
Step 5: N-Formyl-L-glutamate <=> L-Glutamate. Reaction R00525. No gene is listed for this step.
- Alternative to steps 4-5: N-Formimino-L-glutamate <=> L-Glutamate. N-Formimino-L-glutamate + H2O <=> L-Glutamate + Formamide (R02285, EC 3.5.3.8). Catalysed by formiminoglutamase: PG913_07285.

Entner-Doudoroff pathway, glucose-6P => glyceraldehyde-3P + pyruvate (module M00008, complete in this genome)
Step 1: beta-D-Glucose 6-phosphate <=> D-Glucono-1,5-lactone 6-phosphate. beta-D-Glucose 6-phosphate + NADP+ <=> D-Glucono-1,5-lactone 6-phosphate + NADPH + H+ (R02736, EC 1.1.1.363, 1.1.1.49). Catalysed by glucose-6-phosphate 1-dehydrogenase: zwf (PG913_01555).
Step 2: D-Glucono-1,5-lactone 6-phosphate <=> 6-Phospho-D-gluconate. D-Glucono-1,5-lactone 6-phosphate + H2O <=> 6-Phospho-D-gluconate (R02035, EC 3.1.1.31). Catalysed by 6-phosphogluconolactonase: pgl (PG913_01550).
Step 3: 6-Phospho-D-gluconate <=> 2-Dehydro-3-deoxy-6-phospho-D-gluconate. 6-Phospho-D-gluconate <=> 2-Dehydro-3-deoxy-6-phospho-D-gluconate + H2O (R02036, EC 4.2.1.12). Catalysed by phosphogluconate dehydratase: edd (PG913_01545).
Step 4: 2-Dehydro-3-deoxy-6-phospho-D-gluconate <=> D-Glyceraldehyde 3-phosphate + Pyruvate (R05605, EC 4.1.2.14). Catalysed by 2-dehydro-3-deoxyphosphogluconate aldolase / (4S)-4-hydroxy-2-oxoglutarate aldolase: eda (PG913_01540).

Glycine cleavage system (module M00621, complete in this genome)
Step 1: Glycine + Lipoylprotein <=> [Protein]-S8-aminomethyldihydrolipoyllysine + CO2 (R03425, EC 1.4.4.2). Catalysed by glycine cleavage system P protein (glycine dehydrogenase): gcvP (PG913_03380).
Step 2: [Protein]-S8-aminomethyldihydrolipoyllysine + Tetrahydrofolate <=> Dihydrolipoylprotein + 5,10-Methylenetetrahydrofolate + Ammonia (R04125, EC 2.1.2.10). Catalysed by glycine cleavage system T protein (aminomethyltransferase): gcvT (PG913_07435).
Step 3: Dihydrolipoylprotein <=> Lipoylprotein. Dihydrolipoylprotein + NAD+ <=> Lipoylprotein + NADH + H+ (R03815, EC 1.8.1.4). Catalysed by dihydrolipoyl dehydrogenase: lpdA (PG913_04650), lpdA (PG913_10380).
Step 4: From the substrate of step 2: Glycine + Tetrahydrofolate <=> Ammonia + 5,10-Methylenetetrahydrofolate. Glycine + Tetrahydrofolate + NAD+ <=> 5,10-Methylenetetrahydrofolate + Ammonia + CO2 + NADH + H+ (R01221, EC 1.4.1.27). Catalysed by glycine cleavage system P protein (glycine dehydrogenase): gcvP; dihydrolipoyl dehydrogenase: lpdA; glycine cleavage system T protein (aminomethyltransferase): gcvT; glycine cleavage system H protein: gcvH (PG913_00820).

Leucine biosynthesis, 2-oxoisovalerate => 2-oxoisocaproate (module M00432, complete in this genome)
Step 1: 3-Methyl-2-oxobutanoic acid + Acetyl-CoA <=> alpha-Isopropylmalate. alpha-Isopropylmalate + CoA <=> Acetyl-CoA + 3-Methyl-2-oxobutanoic acid + H2O (R01213, EC 2.3.3.13). Catalysed by 2-isopropylmalate synthase: PG913_07175.
Step 2: alpha-Isopropylmalate => (2R,3S)-3-Isopropylmalate. alpha-Isopropylmalate <=> 2-Isopropylmaleate + H2O (R03968, EC 4.2.1.33). Catalysed by 3-isopropylmalate/(R)-2-methylmalate dehydratase large subunit: leuC (PG913_07170); 3-isopropylmalate/(R)-2-methylmalate dehydratase small subunit: leuD (PG913_07165). Then: (2R,3S)-3-Isopropylmalate <=> 2-Isopropylmaleate + H2O (R04001, EC 4.2.1.33). Catalysed by 3-isopropylmalate/(R)-2-methylmalate dehydratase large subunit: leuC; 3-isopropylmalate/(R)-2-methylmalate dehydratase small subunit: leuD.
Step 3: (2R,3S)-3-Isopropylmalate <=> 4-Methyl-2-oxopentanoate. (2R,3S)-3-Isopropylmalate + NAD+ <=> (2S)-2-Isopropyl-3-oxosuccinate + NADH + H+ (R04426, EC 1.1.1.85). Catalysed by 3-isopropylmalate dehydrogenase: leuB (PG913_07160). Then: 4-Methyl-2-oxopentanoate + CO2 <=> (2S)-2-Isopropyl-3-oxosuccinate (R01652). Non-enzymatic.

Fatty acid biosynthesis, initiation (module M00082, complete in this genome)
Step 1: Acetyl-CoA <=> Malonyl-CoA. ATP + Acetyl-CoA + HCO3- <=> ADP + Orthophosphate + Malonyl-CoA (R00742, EC 6.4.1.2). Catalysed by acetyl-CoA carboxylase, biotin carboxylase subunit: accC (PG913_01480); acetyl-CoA carboxylase carboxyl transferase subunit alpha: PG913_06660; acetyl-CoA carboxylase carboxyl transferase subunit beta: accD (PG913_02330); acetyl-CoA carboxylase biotin carboxyl carrier protein: accB (PG913_01485).
Step 2: Malonyl-CoA <=> Malonyl-[acyl-carrier protein]. Malonyl-CoA + Acyl-carrier protein <=> CoA + Malonyl-[acyl-carrier protein] (R01626, EC 2.3.1.39). Catalysed by [acyl-carrier-protein] S-malonyltransferase: fabD (PG913_11265).
Step 3: From the substrate of step 1: Acetyl-CoA <=> Acetyl-[acyl-carrier protein]. Reaction R01624. No gene is listed for this step.
Step 4: Acetyl-[acyl-carrier protein] + Malonyl-[acyl-carrier protein] <=> Acetoacetyl-[acp]. Acetyl-[acyl-carrier protein] + Malonyl-[acyl-carrier protein] <=> Acetoacetyl-[acp] + CO2 + Acyl-carrier protein (R04355, EC 2.3.1.179). Catalysed by 3-oxoacyl-[acyl-carrier-protein] synthase II: fabF (PG913_11900).
- Alternative to steps 3-4: Acetyl-CoA + Malonyl-[acyl-carrier protein] <=> Acetoacetyl-[acp]. Acetyl-CoA + Malonyl-[acyl-carrier protein] <=> Acetoacetyl-[acp] + CoA + CO2 (R10707, EC 2.3.1.180). Catalysed by 3-oxoacyl-[acyl-carrier-protein] synthase III: PG913_01490, PG913_03710.

dTDP-L-Rha biosynthesis, Glc-1P => dTDP-L-Rha (module M00793, complete in this genome)
Step 1: D-Glucose 1-phosphate <=> dTDP-glucose. dTTP + D-Glucose 1-phosphate <=> Diphosphate + dTDP-glucose (R02328, EC 2.7.7.24). Catalysed by glucose-1-phosphate thymidylyltransferase: PG913_00160, rfbA (PG913_02640).
Step 2: dTDP-glucose <=> dTDP-4-oxo-6-deoxy-D-glucose. dTDP-glucose <=> dTDP-4-oxo-6-deoxy-D-glucose + H2O (R06513, EC 4.2.1.46). Catalysed by dTDP-glucose 4,6-dehydratase: rfbB (PG913_02650).
Step 3: dTDP-4-oxo-6-deoxy-D-glucose <=> dTDP-4-dehydro-beta-L-rhamnose (R06514, EC 5.1.3.13). Catalysed by dTDP-4-dehydrorhamnose 3,5-epimerase: rfbC (PG913_02645).
Step 4: dTDP-4-dehydro-beta-L-rhamnose <=> dTDP-L-rhamnose. dTDP-L-rhamnose + NADP+ <=> dTDP-4-dehydro-beta-L-rhamnose + NADPH + H+ (R02777, EC 1.1.1.133). Catalysed by dTDP-4-dehydrorhamnose reductase: PG913_03000.

Lipoic acid biosynthesis, plants and bacteria, octanoyl-ACP => dihydrolipoyl-E2/H (module M00881, complete in this genome)
Step 1: Octanoyl-[acp] <=> [Lipoyl-carrier protein E2]-N6-octanoyl-L-lysine. Octanoyl-[acp] + Lipoyl-carrier protein E2 <=> [Lipoyl-carrier protein E2]-N6-octanoyl-L-lysine + Acyl-carrier protein (R12427, EC 2.3.1.181). Catalysed by lipoyl(octanoyl) transferase: lipB (PG913_02360).
Step 2: [Lipoyl-carrier protein E2]-N6-octanoyl-L-lysine <=> Enzyme N6-(dihydrolipoyl)lysine. [Lipoyl-carrier protein E2]-N6-octanoyl-L-lysine + [Fe-S] cluster scaffold protein carrying a [4Fe-4S]2+ cluster + 2 S-Adenosyl-L-methionine + 2 Reduced [2Fe-2S] ferredoxin + 8 H+ <=> Enzyme N6-(dihydrolipoyl)lysine + [Fe-S] cluster scaffold protein + 2 Hydrogen sulfide + 4 Fe2+ + 2 L-Methionine + 2 5'-Deoxyadenosine + 2 Oxidized [2Fe-2S] ferredoxin (R12423, EC 2.8.1.8). Catalysed by lipoyl synthase: lipA (PG913_06525).
Step 3: From the substrate of step 1: Octanoyl-[acp] <=> [Glycine cleavage system H]-N6-octanoyl-L-lysine. Octanoyl-[acp] + Glycine cleavage system H <=> [Glycine cleavage system H]-N6-octanoyl-L-lysine + Acyl-carrier protein (R12428, EC 2.3.1.181). Catalysed by lipoyl(octanoyl) transferase: lipB.
Step 4: [Glycine cleavage system H]-N6-octanoyl-L-lysine <=> Dihydrolipoylprotein. [Glycine cleavage system H]-N6-octanoyl-L-lysine + [Fe-S] cluster scaffold protein carrying a [4Fe-4S]2+ cluster + 2 S-Adenosyl-L-methionine + 2 Reduced [2Fe-2S] ferredoxin + 8 H+ <=> Dihydrolipoylprotein + [Fe-S] cluster scaffold protein + 2 Hydrogen sulfide + 4 Fe2+ + 2 L-Methionine + 2 5'-Deoxyadenosine + 2 Oxidized [2Fe-2S] ferredoxin (R12424, EC 2.8.1.8). Catalysed by lipoyl synthase: lipA.

Proline metabolism (module M00972, complete in this genome)
Step 1: L-Ornithine <=> L-Glutamate 5-semialdehyde. L-Ornithine + 2-Oxoglutarate <=> L-Glutamate 5-semialdehyde + L-Glutamate (R00667, EC 2.6.1.13). Catalysed by ornithine--oxo-acid transaminase: rocD (PG913_06040).
